One carbon pool by folate in Lentilactobacillus rapi DSM 19907 = JCM 15042
Subsystem of Lactobacillus rapi DSM 19907 = JCM 15042 (Tjmoutinho/Lactobacillus), a genome-scale metabolic model of Lentilactobacillus rapi DSM 19907 = JCM 15042. It holds 11 reactions and 7 genes.
The model file names no subsystems; reactions are grouped by the subsystem or pathway that their identifiers have in BiGG, VMH, KEGG or MetaCyc, so a group may be only a fragment of its pathway.

reaction | equation | compartment | EC | gene rule | PMID
5-methyltetrahydrofolate:NADP+ oxidoreductase | NADP + 5-Methyltetrahydrofolate <-> NADPH + H+ + 5-10-Methylenetetrahydrofolate | cytosol | 1.5.1.20 | 1423795_._4_._peg_._1119 | -
5,10-methylenetetrahydrofolate:NADP+ oxidoreductase | NADP + 5-10-Methylenetetrahydrofolate <-> NADPH + 5-10-Methenyltetrahydrofolate | cytosol | 1.5.1.5 | 1423795_._4_._peg_._560 and 1423795_._4_._peg_._560 | -
5,10-Methenyltetrahydrofolate 5-hydrolase(decyclizing) | H2O + 5-10-Methenyltetrahydrofolate <-> H+ + 10-Formyltetrahydrofolate | cytosol | 3.5.4.9 | (1423795_._4_._peg_._453 or 1423795_._4_._peg_._454) or (1423795_._4_._peg_._560 and 1423795_._4_._peg_._560) | -
Formate:tetrahydrofolate ligase (ADP-forming) | ATP + Formate + Tetrahydrofolate <-> ADP + Phosphate + 10-Formyltetrahydrofolate | cytosol | 6.3.4.3 | 1423795_._4_._peg_._453 or 1423795_._4_._peg_._454 | -
rxn03005 | 2 H+ + Tetrahydrofolate + N-Formyl-GAR <-> H2O + 5-10-Methenyltetrahydrofolate + GAR | cytosol | 2.1.2.2 | 1423795_._4_._peg_._1173 | -
S-Aminomethyldihydrolipoylprotein:(6S)-tetrahydrofolate aminomethyltransferase (ammonia-forming) | H2O + 5-10-Methenyltetrahydrofolate <-> H+ + 5-Formyltetrahydrofolate | cytosol | 2.1.2.10 | 1423795_._4_._peg_._1173 | -
5-Formyltetrahydrofolate:L-glutamate N-formiminotransferase | L-Glutamate + 5-Formyltetrahydrofolate <-> H+ + Tetrahydrofolate + N-Formyl-L-glutamate | cytosol | 2.1.2.5 | 1423795_._4_._peg_._538 | -
5-Formyltetrahydrofolate cyclo-ligase (ADP-forming) | ATP + 5-Formyltetrahydrofolate -> ADP + Phosphate + 5-10-Methenyltetrahydrofolate | cytosol | 6.3.3.2 | 1423795_._4_._peg_._584 | -
5-methyltetrahydrofolate:NAD+ oxidoreductase | NAD + 5-Methyltetrahydrofolate <-> NADH + H+ + 5-10-Methylenetetrahydrofolate | cytosol | 1.5.1.20 | 1423795_._4_._peg_._1119 | -
5,6,7,8-Tetrahydrofolate:NADP+ oxidoreductase | NADPH + H+ + Dihydrofolate -> NADP + Tetrahydrofolate | cytosol | 1.5.1.3 | - | -
5,6,7,8-tetrahydrofolate:NADP+ oxidoreductase | 2 NADPH + 2 H+ + Folate -> 2 NADP + Tetrahydrofolate | cytosol | 1.5.1.3 | - | -